One subsystem of AGORA2 Salmonella enterica subsp enterica serovar Agona str 67 H 09, a genome-scale metabolic model of Salmonella enterica subsp enterica serovar Agona str 67 H 09, version 2.01: 35 reactions and 39 genes.

1. acyl-CoA dehydrogenase (Isobutiryl-CoA), EC 1.3.8.1
   2 isobutyryl-CoA(4-) + O2 => 2 2-Methylprop-2-enoyl-CoA + 2 H2O  (cytosol)
   Genes: SA67_RS25750

2. (2S)-alpha-Leucine 2,3-aminomutase
   L-leucine <=> (3R)-beta-Leucine  (cytosol)
   Genes: SA67_RS08490

3. dihydroxy-acid dehydratase (2,3-dihydroxy-3-methylbutanoate), EC 4.2.1.9
   (R)-2,3-Dihydroxy-3-methylbutanoate => 3-methyl-2-oxobutanoate + H2O  (cytosol)
   Genes: 1265667.3.4094.peg

4. 3-methyl-2-oxobutanoate synthase, EC 2.3.3.13, 4.1.3.12
   3-Carboxy-3-hydroxy-4-methylpentanoate + CoA + H+ <=> 3-methyl-2-oxobutanoate + Acetyl-CoA + H2O  (cytosol)
   Genes: 1265667.3.1172.peg

5. Valine Transaminase, EC 2.6.1.42, 2.6.1.6
   2-Oxoglutarate + L-valine <=> 3-methyl-2-oxobutanoate + L-glutamate  (cytosol)
   Genes: 1265667.3.4095_18.peg

6. Valine-pyruvate aminotransferase, reversible, EC 2.6.1.66
   Pyruvate + L-valine <=> 3-methyl-2-oxobutanoate + L-alanine  (cytosol)
   Genes: 1265667.3.1555.peg

7. Isoleucine Transaminase, EC 2.6.1.42
   2-Oxoglutarate + L-isoleucine <=> 3-methyl-2-oxopentanoate + L-glutamate  (cytosol)
   Genes: 1265667.3.4095_18.peg

8. 2-oxoisovalerate dehydrogenase (acylating; 3-methyl-2-oxopentanoate), EC 1.2.1.25
   3-methyl-2-oxopentanoate + CoA + NAD+ => 2-methylbutanoyl-CoA(4-) + CO2 + NADH  (cytosol)

9. (S)-2-methylbutanoyl-CoA:oxygen 2,3-oxidoreductase, EC 1.3.8.1
   2 2-methylbutanoyl-CoA(4-) + O2 => 2 2-methylcrotonoyl-CoA(4-) + 2 H2O  (cytosol)
   Genes: SA67_RS25750

10. Leucine Transaminase, EC 2.6.1.42, 2.6.1.6, 2.6.1.67
   2-Oxoglutarate + L-leucine <=> 4-methyl-2-oxopentanoate + L-glutamate  (cytosol)
   Genes: 1265667.3.4095_18.peg

11. 2-oxoisovalerate dehydrogenase (acylating; 4-methyl-2-oxopentaoate), EC 1.2.1.25
   4-methyl-2-oxopentanoate + CoA + NAD+ <=> CO2 + Isovaleryl-CoA + NADH  (cytosol)

12. 3 hydroxyisobutyrate dehydrogenase, EC 1.1.1.31
   3-hydroxy-2-methylpropanoate + NAD+ => 2-methyl-3-oxopropanoate + H+ + NADH  (cytosol)
   Genes: SA67_RS25030 or SA67_RS07980

13. methylmalonate-semialdehyde dehydrogenase, EC 1.2.1.27
   2-methyl-3-oxopropanoate + CoA + NAD+ => CO2 + NADH + Propanoyl-CoA  (cytosol)
   Genes: SA67_RS26190

14. (2R,3S)-3-methylmalate:NAD+ oxidoreductase
   D-erythro-3-Methylmalate + NAD+ => 2-Oxobutanoate + CO2 + NADH  (cytosol)
   Genes: 1265667.3.1171.peg

15. (S)-2-Aceto-2-hydroxybutanoate pyruvate-lyase (carboxylating), EC 2.2.1.6
   2-Oxobutanoate + Hydroxy ethyl Thiamin diphosphate <=> (S)-2-Aceto-2-hydroxybutanoate + Thiamine diphosphate  (cytosol)
   Genes: 1265667.3.1174_6.peg or 1265667.3.1175_7.peg or 1265667.3.1412_6.peg or 1265667.3.1413_7.peg or 1265667.3.4096_7.peg or 1265667.3.4097_6.peg

16. (S)-2-Aceto-2-hydroxybutanoate isomerase, EC 1.1.1.86, 5.4.99.3
   (S)-2-Aceto-2-hydroxybutanoate <=> (R)-3-Hydroxy-3-methyl-2-oxopentanoate  (cytosol)
   Genes: (WP_000024941.1 or SA67_RS25365) or (WP_000024941.1 or SA67_RS25365)

17. (R)-2,3-Dihydroxy-3-methylpentanoate:NADP+ oxidoreductase, EC 1.1.1.86
   (R)-2,3-Dihydroxy-3-methylpentanoate + NADP+ <=> (R)-3-Hydroxy-3-methyl-2-oxopentanoate + H+ + NADPH  (cytosol)
   Genes: (WP_000024941.1 or SA67_RS25365) or (WP_000024941.1 or SA67_RS25365)

18. ketol-acid reductoisomerase (2-Acetolactate), EC 1.1.1.86
   (S)-2-Aceto-2-hydroxybutanoate + H+ + NADPH <=> (R)-2,3-Dihydroxy-3-methylpentanoate + NADP+  (cytosol)
   Genes: 1265667.3.4089.peg

19. Dihydroxy-acid dehydratase (2,3-dihydroxy-3-methylpentanoate), EC 4.2.1.9
   (R)-2,3-Dihydroxy-3-methylpentanoate => 3-methyl-2-oxopentanoate + H2O  (cytosol)
   Genes: 1265667.3.4094.peg

20. pyruvatethiamin diphosphate acetaldehydetransferase, EC 2.2.1.6
   H+ + Pyruvate + Thiamine diphosphate => CO2 + Hydroxy ethyl Thiamin diphosphate  (cytosol)
   Genes: SA67_RS08065 or ((SA67_RS13425 or SA67_RS12345 or WP_001563086.1 or SA67_RS25400) and (SA67_RS13420 or SA67_RS12340 or SA67_RS25405)) or SA67_RS12530 or WP_000168438.1 or SA67_RS08065

21. 2-Acetolactate pyruvate-lyase (carboxylating), EC 2.2.1.6
   (S)-2-Acetolactate + Thiamine diphosphate <=> Hydroxy ethyl Thiamin diphosphate + Pyruvate  (cytosol)
   Genes: 1265667.3.1174_6.peg or 1265667.3.1175_7.peg or 1265667.3.1412_6.peg or 1265667.3.1413_7.peg or 1265667.3.4096_7.peg or 1265667.3.4097_6.peg

22. acetolactate synthase, EC 2.2.1.6
   H+ + 2 Pyruvate => (S)-2-Acetolactate + CO2  (cytosol)
   Genes: WP_000168438.1

23. (S)-2-Acetolactate isomerase, EC 5.4.99.3, 1.1.1.86
   (S)-2-Acetolactate <=> 2-Oxo-3-hydroxyisovalerate  (cytosol)
   Genes: 1265667.3.4089.peg

24. ketol-acid reductoisomerase (2,3-dihydroxy-3-methylbutanoate), EC 1.1.1.86
   (R)-2,3-Dihydroxy-3-methylbutanoate + NADP+ <=> 2-Oxo-3-hydroxyisovalerate + H+ + NADPH  (cytosol)
   Genes: 1265667.3.4089.peg

25. ketol-acid reductoisomerase (2,3-dihydroxy-3-methylbutanoate), EC 1.1.1.86
   (R)-2,3-Dihydroxy-3-methylbutanoate + NADP+ <=> (S)-2-Acetolactate + H+ + NADPH  (cytosol)
   Genes: 1265667.3.4089.peg

26. Lipoamide synthase, EC 1.2.4.1
   S-Acetyldihydrolipoamide + Thiamine diphosphate => Hydroxy ethyl Thiamin diphosphate + lipoamide  (cytosol)
   Genes: SA67_RS12530

27. 3-isopropylmalate dehydrogenase (EC 1.1.1.85)
   3-Carboxy-2-hydroxy-4-methylpentanoate + NAD+ <=> 3-Carboxy-4-methyl-2-oxopentanoate + H+ + NADH  (cytosol)
   Genes: 1265667.3.1171.peg

28. 2-Oxo-4-methyl-3-carboxypentanoate decarboxylation, EC 1.1.1.85
   3-Carboxy-4-methyl-2-oxopentanoate + H+ => 4-methyl-2-oxopentanoate + CO2  (cytosol)

29. 3-isopropylmalate dehydratase, EC 4.2.1.33
   3-Carboxy-2-hydroxy-4-methylpentanoate <=> 2-Isopropylmaleate + H2O  (cytosol)
   Genes: 1265667.3.1169_16.peg or 1265667.3.1170_15.peg or 1265667.3.326_15.peg or 1265667.3.327_16.peg

30. 2-isopropylmalate hydratase, EC 4.2.1.33
   2-Isopropylmaleate + H2O <=> 3-Carboxy-3-hydroxy-4-methylpentanoate  (cytosol)
   Genes: 1265667.3.1169_16.peg or 1265667.3.1170_15.peg or 1265667.3.326_15.peg or 1265667.3.327_16.peg

31. 2-Methylacetyl-CoA thiolase, EC 2.3.1.16
   2-methylacetoacetyl-CoA(4-) + CoA => Acetyl-CoA + Propanoyl-CoA  (cytosol)
   Genes: WP_000438781.1 or WP_001248128.1 or SA67_RS07985 or SA67_RS25035

32. (2R,3S)-2-methylmalyl-CoA hydro-lyase (2-methylfumaryl-CoA-forming)
   L-erythro-3-Methylmalyl-CoA <=> H2O + H+ + Mesaconyl-CoA  (cytosol)
   Genes: SA67_RS25030 or SA67_RS07980

33. methylmalonate-semialdehyde dehydrogenase (propanol), EC 1.2.1.27
   CoA + NAD+ + Propanal => H+ + NADH + Propanoyl-CoA  (cytosol)
   Genes: SA67_RS23565

34. methylmalonate-semialdehyde dehydrogenase (malonic semialdehyde), EC 1.2.1.27
   CoA + 3-oxopropanoate + NAD+ => Acetyl-CoA + CO2 + NADH  (cytosol)
   Genes: SA67_RS26190

35. L-Valine carboxy-lyase
   H+ + L-valine <=> CO2 + Isobutylamine  (cytosol)
   Genes: WP_000992186.1

Genes: WP_000024941.1, SA67_RS25365, 1265667.3.1172.peg, 1265667.3.1174_6.peg, 1265667.3.1175_7.peg, 1265667.3.1412_6.peg, 1265667.3.1413_7.peg, 1265667.3.4096_7.peg, 1265667.3.4097_6.peg, WP_000168438.1, SA67_RS08065, SA67_RS13425, SA67_RS12345, WP_001563086.1, SA67_RS25400, SA67_RS13420, SA67_RS12340, SA67_RS25405, SA67_RS12530, SA67_RS25750, 1265667.3.4089.peg, SA67_RS08490, 1265667.3.4094.peg, SA67_RS25030, SA67_RS07980, 1265667.3.4095_18.peg, 1265667.3.1171.peg, 1265667.3.1169_16.peg, 1265667.3.1170_15.peg, 1265667.3.326_15.peg, 1265667.3.327_16.peg, WP_000438781.1, WP_001248128.1, SA67_RS07985, SA67_RS25035, SA67_RS26190, SA67_RS23565, WP_000992186.1, 1265667.3.1555.peg

Subsystem: Valine, leucine, and isoleucine metabolism